Organism: Mus musculus
Category: Metabolic
Propagated by homology from PW023720

Summary:
A triglyceride (TG, triacylglycerol, TAG, or triacylglyceride) is an ester derived from glycerol and three fatty acids. Triglycerides are the main constituents of body fat in humans and other animals, as well as vegetable fat. They are also present in the blood to enable the bidirectional transference of adipose fat and blood glucose from the liver, and are a major component of human skin oils. (Wikipedia) De novo biosynthesis of triglycerides is also known as the phosphatidic acid pathway, and it is mainly associated with the liver and adipose tissue. All membrane-localized enzymes are coloured dark green in the image. First, dihydroxyacetone phosphate (or glycerone phosphate) from glycolysis is used by the cytosolic enzyme glycerol-3-phosphate dehydrogenase [NAD(+)] to synthesize sn-glycerol 3-phosphate. Second, the mitochondrial outer membrane enzyme glycerol-3-phosphate acyltransferase esterifies an acyl-group to the sn-1 position of sn-glycerol 3-phosphate to form 1-acyl-sn-glycerol 3-phosphate (lysophosphatidic acid or LPA). The next three steps are localized to the endoplasmic reticulum membrane. The enzyme 1-acyl-sn-glycerol-3-phosphate acyltransferase converts LPA into phosphatidic acid (1,2-diacyl-sn-glycerol 3-phosphate) by esterifying an acyl-group to the sn-2 position of the glycerol backbone. Next, magnesium-dependent phosphatidate phosphatase catalyzes the conversion of phosphatidic acid into diacylglycerol. Last, the enzyme diacylglycerol O-acyltransferase synthesizes triacylglycerol from diacylglycerol and a fatty acyl-CoA.

Proteins:
Glycerol-3-phosphate dehydrogenase [NAD(+)], cytoplasmic (Gpd1, P13707); Glycerol-3-phosphate dehydrogenase [NAD(+)], cytoplasmic (Gpd1, Q5DTS5); Glycerol-3-phosphate acyltransferase; 1-acyl-sn-glycerol-3-phosphate acyltransferase

Genes in the diagram:
Gpam, Agpat1, Lpin1, Dgat1

Metabolites:
Arachidonyl-CoA; Coenzyme A; DG(20:1(11Z)/20:4(5Z,8Z,11Z,14Z)/0:0); Dihydroxyacetone phosphate; Glycerol 3-phosphate; Gondoyl-CoA; Hydrogen Ion; LysoPA(20:1(11Z)/0:0); NAD; NADH; PA(20:1(11Z)/20:4(5Z,8Z,11Z,14Z)); Phosphate; Stearidonoyl-CoA; TG(20:1(11Z)/20:4(5Z,8Z,11Z,14Z)/18:4(6Z,9Z,12Z,15Z)); Water

Reactions among these elements:
1. Dihydroxyacetone phosphate + NADH => Glycerol 3-phosphate + NAD; enzyme: Glycerol-3-phosphate dehydrogenase [NAD(+)], cytoplasmic (Gpd1)
2. Gondoyl-CoA + Glycerol 3-phosphate => Coenzyme A + LysoPA(20:1(11Z)/0:0); enzyme: Glycerol-3-phosphate acyltransferase (Gpam)
3. LysoPA(20:1(11Z)/0:0) + Arachidonyl-CoA => Coenzyme A + PA(20:1(11Z)/20:4(5Z,8Z,11Z,14Z)); enzyme: 1-Acyl-sn-glycerol-3-phosphate acyltransferase (Agpat2)
4. PA(20:1(11Z)/20:4(5Z,8Z,11Z,14Z)) + Water => DG(20:1(11Z)/20:4(5Z,8Z,11Z,14Z)/0:0) + Phosphate; enzyme: Phosphatidate phosphatase (Lpin1)
5. DG(20:1(11Z)/20:4(5Z,8Z,11Z,14Z)/0:0) + Stearidonoyl-CoA => TG(20:1(11Z)/20:4(5Z,8Z,11Z,14Z)/18:4(6Z,9Z,12Z,15Z)) + Coenzyme A; enzyme: Diacylglycerol O-acyltransferase

Pathway: De Novo Triacylglycerol Biosynthesis TG(20:1(11Z)/20:4(5Z,8Z,11Z,14Z)/18:4(6Z,9Z,12Z,15Z)) (PW137991)